DNA replication - Sinorhizobium meliloti SM11
KEGG pathway smx03030
Organism: Sinorhizobium meliloti SM11 (Prokaryotes > Bacteria > Alphaproteobacteria > Sinorhizobium)
Genes are placed on KEGG's reference pathway by orthology. The organism may not use every step.
Class: Genetic Information Processing > Replication and repair

[Genes]
- dnaQ (SM11_chr3470): DNA polymerase III epsilon subunit [K02342; EC 2.7.7.7]
- SM11_pC1603: conserved hypothetical protein [K02342; EC 2.7.7.7]
- dnaE1 (SM11_chr2285): putative DNA polymerase III alpha chain protein [K02337; EC 2.7.7.7]
- dnaX (SM11_chr3704): DNA polymerase III subunits gamma and tau [K02343; EC 2.7.7.7]
- holB (SM11_chr1957): DNA polymerase III, delta prime subunit [K02341; EC 2.7.7.7]
- SM11_chr3457: putative DNA polymerase III, delta subunit [K02340; EC 2.7.7.7]
- SM11_chr2508: putative DNA polymerase III chi subunit [K02339; EC 2.7.7.7]
- dnaN (SM11_chr3812): DNA polymerase III beta subunit [K02338; EC 2.7.7.7]
- dnaB (SM11_chr2533): Replicative DNA helicase [K02314; EC 5.6.2.3]
- dnaG (SM11_chr0861): DNA primase [K02316; EC 2.7.7.101]
- ssb (SM11_chr2007): single-strand DNA-binding protein [K03111]
- rnhA (SM11_chr0570): ribonuclease H [K03469; EC 3.1.26.4]
- rnhB (SM11_chr0492): Ribonuclease HII [K03470; EC 3.1.26.4]
- polA (SM11_chr3647): DNA polymerase I [K02335; EC 2.7.7.7]
- ligA (SM11_chr1153): DNA ligase [K01972; EC 6.5.1.2]
